Path2Models BMID000000142394: Glucosinolate biosynthesis
Organism: Acinetobacter baumannii D1279779
3 reactions and 2 genes.
The model assigns no subsystems; reactions are grouped by the KEGG pathway of their KEGG reaction, so a group may be only a fragment of its pathway. Arrows are two-way because the pipeline did not curate directions.

1. L-Valine:2-oxoglutarate aminotransferase, EC 2.6.1.42, 2.6.1.6
   3-methyl-2-oxobutanoate + L-glutamate <=> L-valine zwitterion + 2-oxoglutarate  (intracellular)
   Genes: ABD1_28480 or ABD1_14660
   KEGG R01214

2. L-Isoleucine:2-oxoglutarate aminotransferase, EC 2.6.1.42, 2.6.1.67
   2-oxoglutarate + L-isoleucine zwitterion <=> (S)-3-methyl-2-oxovalerate + L-glutamate  (intracellular)
   Genes: ABD1_28480
   KEGG R02199

3. L-Leucine:2-oxoglutarate aminotransferase, EC 2.6.1.42, 2.6.1.6, 2.6.1.67
   4-methyl-2-oxopentanoate + L-glutamate <=> L-leucine zwitterion + 2-oxoglutarate  (intracellular)
   Genes: ABD1_28480
   KEGG R01090

Genes: ABD1_28480, ABD1_14660